One subsystem of Path2Models BMID000000140915, a genome-scale metabolic model of Bacillus coagulans (strain 2-6): 24 reactions and 41 genes.
The model assigns no subsystems; reactions are grouped by the KEGG pathway of their KEGG reaction, so a group may be only a fragment of its pathway. Arrows are two-way because the pipeline did not curate directions.

1. (S)-3-Hydroxybutanoyl-CoA hydro-lyase, EC 4.2.1.-, 4.2.1.116, 4.2.1.17, 4.2.1.55
   H2O + crotonoyl-CoA(4-) ⇌ (S)-3-hydroxybutanoyl-CoA(4-)  (intracellular)
   Genes: BCO26_1921 or MetaCyc_GHC1_773_MONOMER or MetaCyc_GHC1_1944_MONOMER

2. (S)-3-Hydroxybutanoyl-CoA:NAD+ oxidoreductase, EC 1.1.1.157, 1.1.1.211, 1.1.1.35
   H(+) + NADH(2-) + acetoacetyl-CoA(4-) ⇌ (S)-3-hydroxybutanoyl-CoA(4-) + NAD(+)  (intracellular)
   Genes: BCO26_2201 or BCO26_0595

3. (S)-3-Hydroxybutanoyl-CoA:NADP+ oxidoreductase, EC 1.1.1.157, 1.1.1.35
   H(+) + acetoacetyl-CoA(4-) + NADPH ⇌ (S)-3-hydroxybutanoyl-CoA(4-) + NADP(+)  (intracellular)
   Genes: BCO26_0595 or BCO26_2201

4. Succinate-semialdehyde:NADP+ oxidoreductase, EC 1.2.1.16, 1.2.1.79
   2 H(+) + succinate(2-) + NADPH ⇌ 4-oxobutanoate + H2O + NADP(+)  (intracellular)
   Genes: BCO26_0241 or MetaCyc_GHC1_257_MONOMER

5. R03545, EC 1.1.1.-
   H(+) + butanal + NADPH ⇌ butan-1-ol + NADP(+)  (intracellular)
   Genes: BCO26_0287 or MetaCyc_GHC1_584_MONOMER

6. R03544, EC 1.1.1.-
   H(+) + NADH(2-) + butanal ⇌ butan-1-ol + NAD(+)  (intracellular)
   Genes: BCO26_0287

7. (R)-3-Hydroxybutanoate:NAD+ oxidoreductase, EC 1.1.1.30
   (R)-3-hydroxybutanoate + NAD(+) ⇌ H(+) + NADH(2-) + acetoacetate  (intracellular)
   Genes: BCO26_0454 or MetaCyc_GHC1_470_MONOMER

8. Acetoacetate:CoA ligase (AMP-forming), EC 6.2.1.16
   diphosphate(3-) + acetoacetyl-CoA(4-) + AMP ⇌ CoA + acetoacetate + ATP  (intracellular)
   Genes: BCO26_0882

9. Succinate-semialdehyde:NAD+ oxidoreductase, EC 1.2.1.16, 1.2.1.24
   2 H(+) + NADH(2-) + succinate(2-) ⇌ 4-oxobutanoate + H2O + NAD(+)  (intracellular)
   Genes: BCO26_0241 or MetaCyc_GHC1_257_MONOMER

10. butanal:NAD+ oxidoreductase (CoA-acylating), EC 1.2.1.10, 1.2.1.57
   H(+) + NADH(2-) + butanoyl-CoA ⇌ butanal + CoA + NAD(+)  (intracellular)
   Genes: BCO26_0567

11. butanal:NADP+ oxidoreductase (CoA-acylating), EC 1.2.1.10, 1.2.1.57
   H(+) + butanoyl-CoA + NADPH ⇌ butanal + CoA + NADP(+)  (intracellular)
   Genes: MetaCyc_GHC1_584_MONOMER

12. (R)-Malate:NAD+ oxidoreductase (decarboxylating), EC 1.1.1.83
   (R)-malate(2-) + NAD(+) ⇌ NADH(2-) + CO(2) + pyruvate  (intracellular)
   Genes: BCO26_0480

13. pyruvate:pyruvate acetaldehydetransferase (decarboxylating), EC 2.2.1.6, 4.1.3.18
   H(+) + 2 pyruvate ⇌ CO(2) + 2-acetyllactate  (intracellular)
   Genes: BCO26_2303 or BCO26_2366 or BCO26_2367 or MetaCyc_GHC1_2368_MONOMER or MetaCyc_GHC1_2431_MONOMER

14. 2-Acetolactate carboxy-lyase, EC 4.1.1.5
   H(+) + 2-acetyllactate ⇌ CO(2) + (R)-acetoin  (intracellular)
   Genes: BCO26_2302 or MetaCyc_GHC1_2367_MONOMER

15. pyruvate:ferredoxin 2-oxidoreductase (CoA-acetylating), EC 1.2.7.-, 1.2.7.1
   H(+) + CO(2) + reduced ferredoxin + acetyl-CoA(4-) ⇌ CoA + oxidized ferredoxin + pyruvate  (intracellular)
   Genes: BCO26_0962 or BCO26_0963 or BCO26_0964 or BCO26_0965 or BCO26_1406 or BCO26_1407 or BCO26_1408 or BCO26_1409 or BCO26_1640 or BCO26_2284

16. Acetyl-CoA:formate C-acetyltransferase, EC 1.97.1.4, 2.3.1.54
   CoA + pyruvate ⇌ acetyl-CoA(4-) + formate  (intracellular)
   Genes: BCO26_2284 or BCO26_0962 or BCO26_0963 or BCO26_0964 or BCO26_0965 or BCO26_1406 or BCO26_1407 or BCO26_1408 or BCO26_1409 or BCO26_1640 or MetaCyc_GHC1_2332_MONOMER

17. Acetyl-CoA:acetyl-CoA C-acetyltransferase, EC 2.3.1.16, 2.3.1.9
   CoA + acetoacetyl-CoA(4-) ⇌ 2 acetyl-CoA(4-)  (intracellular)
   Genes: BCO26_0198 or BCO26_2834

18. acetyl-CoA:acetoacetyl-CoA C-acetyltransferase (thioester-hydrolysing, carboxymethyl-forming), EC 2.3.3.10, 4.1.3.5
   H(+) + CoA + (3S)-3-hydroxy-3-methylglutaryl-CoA(5-) ⇌ acetoacetyl-CoA(4-) + H2O + acetyl-CoA(4-)  (intracellular)
   Genes: BCO26_0197

19. Butanoyl-CoA:acetate CoA-transferase, EC 2.8.3.8
   acetyl-CoA(4-) + butyrate ⇌ butanoyl-CoA + acetate  (intracellular)

20. 4-aminobutyrate transaminase (pyruvate dependent), EC 2.6.1.-, 2.6.1.96
   4-oxobutanoate + L-alanine zwitterion ⇌ 4-aminobutanoate + pyruvate  (intracellular)
   Genes: BCO26_2481

21. 4-aminobutanoate:2-oxoglutarate aminotransferase, EC 2.6.1.19
   4-oxobutanoate + L-glutamate ⇌ 4-aminobutanoate + 2-oxoglutarate  (intracellular)
   Genes: BCO26_2481 or MetaCyc_GHC1_2547_MONOMER

22. L-glutamate 1-carboxy-lyase (4-aminobutanoate-forming), EC 4.1.1.15, 4.1.1.19
   H(+) + L-glutamate ⇌ CO(2) + 4-aminobutanoate  (intracellular)
   Genes: MetaCyc_GHC1_1550_MONOMER

23. Succinate:ubiquinone oxidoreductase, EC 1.3.5.1
   succinate(2-) + Ubiquinone ⇌ Ubiquinol + fumarate(2-)  (intracellular)
   Genes: BCO26_1910 or BCO26_1911 or BCO26_1913

24. (3R)-3-Hydroxybutanoyl-CoA hydro-lyase, EC 1.1.1.36, 4.2.1.55
   H2O + crotonoyl-CoA(4-) ⇌ (R)-3-hydroxybutanoyl-CoA(4-)  (intracellular)

Genes: BCO26_2201, BCO26_0595, BCO26_1921, MetaCyc_GHC1_773_MONOMER, MetaCyc_GHC1_1944_MONOMER, BCO26_0198, BCO26_2834, BCO26_0197, BCO26_0454, MetaCyc_GHC1_470_MONOMER, BCO26_0241, MetaCyc_GHC1_257_MONOMER, BCO26_2481, MetaCyc_GHC1_2547_MONOMER, BCO26_2303, BCO26_2366, BCO26_2367, MetaCyc_GHC1_2368_MONOMER, MetaCyc_GHC1_2431_MONOMER, BCO26_2284, BCO26_0962, BCO26_0963, BCO26_0964, BCO26_0965, BCO26_1406, BCO26_1407, BCO26_1408, BCO26_1409, BCO26_1640, MetaCyc_GHC1_2332_MONOMER, BCO26_0882, BCO26_0567, BCO26_0287, MetaCyc_GHC1_584_MONOMER, BCO26_0480, BCO26_2302, MetaCyc_GHC1_2367_MONOMER, BCO26_1910, BCO26_1911, BCO26_1913, MetaCyc_GHC1_1550_MONOMER

Subsystem: Butanoate metabolism